BiGGr 562_59071: Cell Envelope Biosynthesis
Organism: Escherichia coli (genome 562.59071)
54 reactions and 41 genes.
The model file names no subsystems; reactions are grouped by the subsystem or pathway that their identifiers have in BiGG, VMH, KEGG or MetaCyc, so a group may be only a fragment of its pathway.

1. phosphoglucosamine mutase (PGAMT), EC 5.4.2.10
   alpha-D-glucosamine 1-phosphate(1-) <=> alpha-D-glucosamine 6-phosphate(1-)  (cytosol)
   Genes: OMCLBPEP_00545

2. glutamate racemase (GLUR), EC 5.1.1.3
   D-glutamate(1-) <=> L-glutamate(1-)  (cytosol)
   Genes: OMCLBPEP_04648

3. glucosamine-1-phosphate N-acetyltransferase (G1PACT), EC 2.3.1.157, 2.3.1.4
   acetyl-CoA(4-) + alpha-D-glucosamine 1-phosphate(1-) => N-acetyl-alpha-D-glucosamine 1-phosphate(2-) + coenzyme A(4-) + hydron  (cytosol)
   Genes: OMCLBPEP_04894

4. UDP-N-acetylglucosamine diphosphorylase (UAGDP), EC 2.7.7.23
   N-acetyl-alpha-D-glucosamine 1-phosphate(2-) + hydron + UTP(4-) => diphosphate(3-) + UDP-N-acetyl-alpha-D-glucosamine(2-)  (cytosol)
   Genes: OMCLBPEP_04894

5. UDP-N-acetylglucosamine 2-epimerase (UAG2E), EC 5.1.3.14
   UDP-N-acetyl-alpha-D-glucosamine(2-) <=> UDP-N-acetyl-alpha-D-mannosamine(2-)  (cytosol)
   Genes: OMCLBPEP_04841

6. UDP-N-acetyl-D-mannosamine oxidoreductase (UACMAMO), EC 1.1.1.336
   H2O + 2 NAD(1-) + UDP-N-acetyl-alpha-D-mannosamine(2-) => 3 hydron + 2 NADH(2-) + UDP-N-acetyl-alpha-D-mannosaminouronate(3-)  (cytosol)
   Genes: OMCLBPEP_04840

7. GDP-4-oxo-L-fucose reductase (GOFUCR), EC 1.1.1.271
   GDP-4-dehydro-6-deoxy-alpha-D-mannose(2-) + hydron + NADPH(4-) => GDP-beta-L-fucose(2-) + NADP(3-)  (cytosol)
   Genes: OMCLBPEP_01837

8. glucose-1-phosphate thymidylyltransferase (G1PTT), EC 2.7.7.24
   dTTP(4-) + D-glucopyranose 1-phosphate(2-) + hydron => dTDP-alpha-D-glucose(2-) + diphosphate(3-)  (cytosol)
   Genes: OMCLBPEP_01850 or OMCLBPEP_04838

9. dTDPglucose 4,6-dehydratase (TDPGDH), EC 4.2.1.46
   dTDP-alpha-D-glucose(2-) => dTDP-4-dehydro-6-deoxy-alpha-D-glucose(2-) + H2O  (cytosol)
   Genes: OMCLBPEP_04839 or OMCLBPEP_01848 or OMCLBPEP_01860

10. dTDP-4-dehydrorhamnose 3,5-epimerase (TDPDRE), EC 5.1.3.13
   dTDP-4-dehydro-6-deoxy-alpha-D-glucose(2-) => dTDP-4-dehydro-beta-L-rhamnose(2-)  (cytosol)
   Genes: GAP

11. dTDP-4-dehydrorhamnose reductase (TDPDRR), EC 1.1.1.133
   dTDP-4-dehydro-beta-L-rhamnose(2-) + hydron + NADPH(4-) => dTDP-6-deoxy-beta-L-mannose(2-) + NADP(3-)  (cytosol)
   Genes: OMCLBPEP_01849

12. UDP-N-acetylenolpyruvoylglucosamine reductase (UAPGR), EC 1.3.1.98
   hydron + NADPH(4-) + UDP-N-acetyl-3-O-(1-carboxylatovinyl)-alpha-D-glucosamine(3-) => NADP(3-) + UDP-N-acetyl-alpha-D-muramate(3-)  (cytosol)
   Genes: OMCLBPEP_04643

13. UDP-N-acetylmuramoyl-L-alanine synthetase (UAMAS), EC 6.3.2.8
   L-alanine + ATP(4-) + UDP-N-acetyl-alpha-D-muramate(3-) => ADP(3-) + hydron + phosphate + UDP-N-acetylmuramoyl-L-alaninate(3-)  (cytosol)
   Genes: OMCLBPEP_02620

14. D-alanine-D-alanine ligase (reversible) (ALAALAr), EC 6.3.2.4
   2 D-alanine + ATP(4-) <=> ADP(3-) + D-alanyl-D-alanine zwitterion + hydron + phosphate  (cytosol)
   Genes: OMCLBPEP_02890 or OMCLBPEP_02621

15. UDP-N-acetylmuramoyl-L-alanyl-D-glutamyl-meso-2,6-diaminopimeloyl-D-alanyl-D-alanine synthetase (UGMDDS), EC 6.3.2.10
   D-alanyl-D-alanine zwitterion + ATP(4-) + UDP-N-acetyl-alpha-D-muramoyl-L-alanyl-D-gamma-glutamyl-meso-2,6-diaminoheptanedioate(4-) => ADP(3-) + hydron + phosphate + UDP-N-acetylmuramoyl-L-alanyl-gamma-D-glutamyl-meso-2,6-diaminopimeloyl-D-alanyl-D-alaninate(4-)  (cytosol)
   Genes: OMCLBPEP_02615

16. UTP-glucose-1-phosphate uridylyltransferase (irreversible) (GALUi), EC 2.7.7.64, 2.7.7.9
   D-glucopyranose 1-phosphate(2-) + hydron + UTP(4-) => diphosphate(3-) + UDP-alpha-D-glucose(2-)  (cytosol)
   Genes: OMCLBPEP_01847

17. UDPglucose 6-dehydrogenase (UDPGD), EC 1.1.1.22
   H2O + 2 NAD(1-) + UDP-alpha-D-glucose(2-) => 3 hydron + 2 NADH(2-) + UDP-alpha-D-glucuronate(3-)  (cytosol)
   Genes: OMCLBPEP_01859

18. mannose-1-phosphate guanylyltransferase (GDP) (MAN1PT2), EC 2.7.7.22
   GDP(3-) + hydron + alpha-D-mannose 1-phosphate(2-) => GDP-alpha-D-mannose(2-) + phosphate  (cytosol)
   Genes: OMCLBPEP_01840

19. GDP-mannose mannosyl hydrolase (GDPMNH)
   GDP-alpha-D-mannose(2-) + H2O => GDP(3-) + hydron + D-mannopyranose  (cytosol)
   Genes: OMCLBPEP_01838

20. GDP-mannose phyrophosphatase (GDPMNP), EC 3.6.1.-, 3.6.1.21
   GDP-alpha-D-mannose(2-) + H2O => guanosine 5'-monophosphate(2-) + 2 hydron + alpha-D-mannose 1-phosphate(2-)  (cytosol)
   Genes: OMCLBPEP_01428

21. undecaprenyl-phosphate glucose phosphotransferase (UDPGPT)
   ditrans,polycis-undecaprenyl phosphate(2-) + UDP-alpha-D-glucose(2-) <=> alpha-D-glucosyl ditrans,polycis-undecaprenyl diphosphate(2-) + uridine 5'-monophosphate(2-)  (cytosol)
   Genes: OMCLBPEP_01842

22. phospho-N-acetylmuramoyl-pentapeptide-transferase (meso-2,6-diaminopimelate) (PAPPT3), EC 2.7.8.13
   ditrans,polycis-undecaprenyl phosphate(2-) + UDP-N-acetylmuramoyl-L-alanyl-gamma-D-glutamyl-meso-2,6-diaminopimeloyl-D-alanyl-D-alaninate(4-) => undecaprenyldiphospho-N-acetylmuramoyl-L-alanyl-D-gamma-glutamyl-meso-2,6-diaminopimeloyl-D-alanyl-D-alanine(4-) + uridine 5'-monophosphate(2-)  (cytosol)
   Genes: OMCLBPEP_02616

23. UDP-N-acetylglucosamine-N-acetylmuramyl-(pentapeptide)pyrophosphoryl-undecaprenol N-acetylglucosamine transferase (UAGPT3), EC 2.4.1.227
   UDP-N-acetyl-alpha-D-glucosamine(2-) + undecaprenyldiphospho-N-acetylmuramoyl-L-alanyl-D-gamma-glutamyl-meso-2,6-diaminopimeloyl-D-alanyl-D-alanine(4-) => hydron + undecaprenyldiphospho-N-acetyl-(N-acetylglucosaminyl)muramoyl-L-alanyl-D-gamma-glutamyl-meso-2,6-diaminopimeloyl-D-alanyl-D-alanine(4-) + UDP(3-)  (cytosol)
   Genes: OMCLBPEP_02619

24. UDP-N-acetylmuramoyl-L-alanyl-D-glutamate synthetase (UAMAGS), EC 6.3.2.9
   ATP(4-) + D-glutamate(1-) + UDP-N-acetylmuramoyl-L-alaninate(3-) => ADP(3-) + hydron + phosphate + UDP-N-acetyl-alpha-D-muramoyl-L-alanyl-D-glutamate(4-)  (cytosol)
   Genes: OMCLBPEP_02617

25. UDP-N-acetylmuramoyl-L-alanyl-D-glutamyl-meso-2,6-diaminopimelate synthetase (UAAGDS), EC 6.3.2.13
   meso-2,6-diaminopimelic acid dizwitterion + ATP(4-) + UDP-N-acetyl-alpha-D-muramoyl-L-alanyl-D-glutamate(4-) => ADP(3-) + hydron + phosphate + UDP-N-acetyl-alpha-D-muramoyl-L-alanyl-D-gamma-glutamyl-meso-2,6-diaminoheptanedioate(4-)  (cytosol)
   Genes: OMCLBPEP_02614

26. UDP-N-acetyl-D-mannosaminuronic acid transferase (ACMAMUT), EC 2.4.1.180
   UDP-N-acetyl-alpha-D-mannosaminouronate(3-) + N-acetyl-alpha-D-glucosaminyl-1-diphospho-ditrans,polycis-undecaprenol(2-) => hydron + UDP(3-) + beta-D-ManNAcA-(1->4)-alpha-D-GlcNAc-1-diphospho-ditrans,polycis-undecaprenol(3-)  (cytosol)
   Genes: OMCLBPEP_04832

27. UDP-N-acetylglucosamine:undecaprenylphosphate N-acetylglucosamine -1-phosphate transferase (ACGAMT)
   UDP-N-acetyl-alpha-D-glucosamine(2-) + ditrans,polycis-undecaprenyl phosphate(2-) => uridine 5'-monophosphate(2-) + N-acetyl-alpha-D-glucosaminyl-1-diphospho-ditrans,polycis-undecaprenol(2-)  (cytosol)
   Genes: OMCLBPEP_04843

28. fatty-acid-CoA ligase (hexadecanoate transport via vectoral Co-A coupling) (FACOAL160t2pp)
   ATP(4-) [cytosol] + coenzyme A(4-) [cytosol] + hydron [periplasm] + hexadecanoate [periplasm] => adenosine 5'-monophosphate(2-) [cytosol] + hydron [cytosol] + palmitoyl-CoA(4-) [cytosol] + diphosphate(3-) [cytosol]
   Genes: OMCLBPEP_04312 or OMCLBPEP_04420

29. fatty-acid-CoA thioesterase (hexadecanoate) (FACOAE160), EC 3.1.2.2, 3.1.2.22
   H2O + palmitoyl-CoA(4-) => coenzyme A(4-) + hydron + hexadecanoate  (cytosol)
   Genes: OMCLBPEP_02963

30. fatty-acid-CoA ligase (octadecanoate transport via vectoral Co-A coupling) (FACOAL180t2pp)
   ATP(4-) [cytosol] + coenzyme A(4-) [cytosol] + hydron [periplasm] + octadecanoate [periplasm] => adenosine 5'-monophosphate(2-) [cytosol] + hydron [cytosol] + diphosphate(3-) [cytosol] + stearoyl-CoA(4-) [cytosol]
   Genes: OMCLBPEP_04312 or OMCLBPEP_04420

31. fatty-acid-CoA thioesterase (octadecanoate) (FACOAE180), EC 3.1.2.2
   H2O + stearoyl-CoA(4-) => coenzyme A(4-) + hydron + octadecanoate  (cytosol)
   Genes: OMCLBPEP_02963

32. fatty-acid-CoA ligase (octanoate transport via vectoral Co-A coupling) (FACOAL80t2pp)
   ATP(4-) [cytosol] + coenzyme A(4-) [cytosol] + hydron [periplasm] + octanoate [periplasm] => adenosine 5'-monophosphate(2-) [cytosol] + hydron [cytosol] + octanoyl-CoA(4-) [cytosol] + diphosphate(3-) [cytosol]
   Genes: OMCLBPEP_04420 or OMCLBPEP_04312

33. fatty-acid-CoA thioesterase (octanoate) (FACOAE80)
   H2O + octanoyl-CoA(4-) => coenzyme A(4-) + hydron + octanoate  (cytosol)
   Genes: OMCLBPEP_02963

34. fatty-acid-CoA ligase (hexanoate transport via vectoral Co-A coupling) (FACOAL60t2pp)
   ATP(4-) [cytosol] + coenzyme A(4-) [cytosol] + hydron [periplasm] + hexanoate [periplasm] => adenosine 5'-monophosphate(2-) [cytosol] + hydron [cytosol] + hexanoyl-CoA(4-) [cytosol] + diphosphate(3-) [cytosol]
   Genes: OMCLBPEP_04420 or OMCLBPEP_04312

35. fatty-acid-CoA thioesterase (hexanoate) (FACOAE60)
   H2O + hexanoyl-CoA(4-) => coenzyme A(4-) + hydron + hexanoate  (cytosol)
   Genes: OMCLBPEP_02963

36. fatty-acid-CoA ligase (decanoate transport via vectoral Co-A coupling) (FACOAL100t2pp)
   ATP(4-) [cytosol] + coenzyme A(4-) [cytosol] + decanoate [periplasm] + hydron [periplasm] => adenosine 5'-monophosphate(2-) [cytosol] + decanoyl-CoA(4-) [cytosol] + hydron [cytosol] + diphosphate(3-) [cytosol]
   Genes: OMCLBPEP_04420 or OMCLBPEP_04312

37. fatty-acid-CoA thioesterase (decanoate) (FACOAE100), EC 3.1.2.2
   decanoyl-CoA(4-) + H2O => coenzyme A(4-) + decanoate + hydron  (cytosol)
   Genes: OMCLBPEP_02963

38. fatty-acid-CoA ligase (dodecanoate transport via vectoral Co-A coupling) (FACOAL120t2pp)
   ATP(4-) [cytosol] + coenzyme A(4-) [cytosol] + dodecanoate [periplasm] + hydron [periplasm] => adenosine 5'-monophosphate(2-) [cytosol] + lauroyl-CoA(4-) [cytosol] + hydron [cytosol] + diphosphate(3-) [cytosol]
   Genes: OMCLBPEP_04312 or OMCLBPEP_04420

39. fatty-acid-CoA thioesterase (dodecanoate) (FACOAE120), EC 3.1.2.2
   lauroyl-CoA(4-) + H2O => coenzyme A(4-) + dodecanoate + hydron  (cytosol)
   Genes: OMCLBPEP_02963

40. fatty-acid-CoA ligase (tetradecanoate transport via vectoral Co-A coupling) (FACOAL140t2pp)
   ATP(4-) [cytosol] + coenzyme A(4-) [cytosol] + hydron [periplasm] + tetradecanoate [periplasm] => adenosine 5'-monophosphate(2-) [cytosol] + hydron [cytosol] + diphosphate(3-) [cytosol] + myristoyl-CoA(4-) [cytosol]
   Genes: OMCLBPEP_04312 or OMCLBPEP_04420

41. fatty-acid-CoA thioesterase (tetradecanoate) (FACOAE140), EC 3.1.2.2
   H2O + myristoyl-CoA(4-) => coenzyme A(4-) + hydron + tetradecanoate  (cytosol)
   Genes: OMCLBPEP_02963

42. fatty-acid-CoA ligase (octadecenoate transport via vectoral Co-A coupling) (FACOAL181t2pp)
   ATP(4-) [cytosol] + coenzyme A(4-) [cytosol] + hydron [periplasm] + oleate [periplasm] => adenosine 5'-monophosphate(2-) [cytosol] + hydron [cytosol] + oleoyl-CoA(4-) [cytosol] + diphosphate(3-) [cytosol]
   Genes: OMCLBPEP_04420 or OMCLBPEP_04312

43. fatty-acid-CoA thioesterase (octadecenoate) (FACOAE181)
   H2O + oleoyl-CoA(4-) => coenzyme A(4-) + hydron + oleate  (cytosol)
   Genes: OMCLBPEP_02963

44. fatty-acid-CoA ligase (tetradecenoate transport via vectoral Co-A coupling) (FACOAL141t2pp)
   ATP(4-) [cytosol] + coenzyme A(4-) [cytosol] + hydron [periplasm] + myristoleate [periplasm] => adenosine 5'-monophosphate(2-) [cytosol] + hydron [cytosol] + diphosphate(3-) [cytosol] + (9Z)-myristoleoyl-CoA(4-) [cytosol]
   Genes: OMCLBPEP_04312 or OMCLBPEP_04420

45. fatty-acid-CoA thioesterase (tetradecenoate) (FACOAE141)
   H2O + (9Z)-myristoleoyl-CoA(4-) => coenzyme A(4-) + hydron + myristoleate  (cytosol)
   Genes: OMCLBPEP_02963

46. fatty-acid-CoA ligase (hexadecenoate transport via vectoral Co-A coupling) (FACOAL161t2pp)
   ATP(4-) [cytosol] + coenzyme A(4-) [cytosol] + hydron [periplasm] + palmitoleate [periplasm] => adenosine 5'-monophosphate(2-) [cytosol] + hydron [cytosol] + palmitoleoyl-CoA(4-) [cytosol] + diphosphate(3-) [cytosol]
   Genes: OMCLBPEP_04420 or OMCLBPEP_04312

47. fatty-acid-CoA thioesterase (hexadecenoate) (FACOAE161)
   H2O + palmitoleoyl-CoA(4-) => coenzyme A(4-) + hydron + palmitoleate  (cytosol)
   Genes: OMCLBPEP_02963

48. glutamine-fructose-6-phosphate transaminase (GF6PTA), EC 2.6.1.16
   beta-D-fructofuranose 6-phosphate(2-) + L-glutamine => alpha-D-glucosamine 6-phosphate(1-) + L-glutamate(1-)  (cytosol)
   Genes: OMCLBPEP_04895

49. Ethanolamine ammonia-lyase (ETHAAL), EC 4.3.1.7
   ethanolaminium(1+) => acetaldehyde + ammonium  (cytosol)
   Genes: OMCLBPEP_01445 and OMCLBPEP_01446

50. myo-inositol 1-phosphatase (MI1PP), EC 3.1.3.25
   H2O + 1D-myo-inositol 1-phosphate(2-) => myo-inositol + phosphate  (cytosol)
   Genes: OMCLBPEP_01356

51. undecaprenyl-diphosphatase (UDCPDP)
   H2O + ditrans,polycis-undecaprenyl diphosphate(3-) => hydron + phosphate + ditrans,polycis-undecaprenyl phosphate(2-)  (cytosol)
   Genes: OMCLBPEP_03410 or OMCLBPEP_03825 or OMCLBPEP_00664

52. undecaprenyl-diphosphatase (periplasm) (UDCPDPpp)
   H2O + ditrans,polycis-undecaprenyl diphosphate(3-) => hydron + phosphate + ditrans,polycis-undecaprenyl phosphate(2-)  (periplasm)
   Genes: OMCLBPEP_03825 or OMCLBPEP_00664 or OMCLBPEP_03410

53. 5-keto-4-deoxyuronate isomerase (KDUI)
   5-dehydro-4-deoxy-D-glucuronate => 3-deoxy-D-glycero-hexo-2,5-diulosonate  (cytosol)
   Genes: OMCLBPEP_01060

54. UDPgalactopyranose mutase (UDPGALM), EC 5.4.99.9
   UDP-alpha-D-galactose(2-) => UDP-alpha-D-galactofuranose(2-)  (cytosol)
   Genes: GAP